One subsystem of AGORA2 Enterococcus faecium E1622, a genome-scale metabolic model of Enterococcus faecium E1622, version 2.01: 9 reactions and 10 genes.

1. acyl-carrier protein synthase, EC 2.7.8.7
   apoprotein + CoA => acyl carrier protein + H+ + adenosine 3,5-bismonophosphate(4-)  (cytosol)
   Genes: OIM_RS13265
   MetaNetX MNXR81542

2. 2-dehydropantoate 2-reductase, EC 1.1.1.169
   2-Dehydropantoate + H+ + NADPH => NADP+ + (R)-Pantoate  (cytosol)
   Genes: 1138905.3.1190.peg or 1138905.3.1512.peg

3. Pantothenate Kinase, EC 2.7.1.33
   ATP + (R)-Pantothenate => D-4-Phosphopantothenate + ADP + H+  (cytosol)
   Genes: 1138905.3.1730_7.peg
   Rhea 16376; KEGG R03018; MetaNetX MNXR103050

4. Phosphopantothenate-Cysteine Ligase, EC 6.3.2.-, 6.3.2.5
   D-4-Phosphopantothenate + ATP + L-cysteine => N-((R)-4-Phosphopantothenoyl)-L-cysteine + AMP + H+ + Diphosphate  (cytosol)
   Genes: OIM_RS11190 or OIM_RS11195
   Rhea 25159; KEGG R04230; MetaNetX MNXR103120

5. Phosphopantothenoylcysteine Decarboxylase, EC 4.1.1.36
   N-((R)-4-Phosphopantothenoyl)-L-cysteine + H+ => CO2 + Pantetheine 4-phosphate  (cytosol)
   Genes: 1138905.3.1147.peg
   Rhea 16796; KEGG R03269; MetaNetX MNXR103098

6. Phosphopantetheine Adenylyltransferase (Ec 2.7.7.3)
   ATP + H+ + Pantetheine 4-phosphate => Dephospho-CoA + Diphosphate  (cytosol)
   Genes: 1138905.3.248_15.peg
   MetaNetX MNXR4514

7. Dephospho Coenzyme A Kinase, EC 2.7.1.24
   ATP + Dephospho-CoA => ADP + CoA + H+  (cytosol)
   Genes: 1138905.3.624_12.peg
   Rhea 18248; KEGG R00130; MetaNetX MNXR97762

8. ATP:Pantothenate 4-Phosphotransferase, EC 2.7.1.33
   ATP + pantetheine <=> ADP + H+ + Pantetheine 4-phosphate  (cytosol)
   Genes: 1138905.3.1730_7.peg
   MetaNetX MNXR5843

9. (R)-4-Phosphopantothenate:L-Cysteine Ligase Ec:6.3.2.5
   D-4-Phosphopantothenate + CTP + L-cysteine => N-((R)-4-Phosphopantothenoyl)-L-cysteine + CMP + H+ + Diphosphate  (cytosol)
   Genes: 1138905.3.1146.peg
   MetaNetX MNXR4400

Subsystem: CoA synthesis